modelGb1_bin43 (Angione-Lab/XTREAM-WP2-metabolic-modelling): Murein Recycling
Organism: an organism or community that the file does not name
5 reactions and 4 genes.
The model file names no subsystems; reactions are grouped by the subsystem or pathway that their identifiers have in BiGG, VMH, KEGG or MetaCyc, so a group may be only a fragment of its pathway.

1. Tetrapeptide L,D-carboxypeptidase (periplasm)
   L-alanine-D-glutamate-meso-2,6-diaminoheptanedioate-D-alanine + H2O => L-alanine-D-glutamate-meso-2,6-diaminoheptanedioate + D-Alanine  (periplasm)
   MetaNetX MNXR95049

2. Tripeptide (LalaDgluMdap) transport via ABC system (periplasm)
   L-alanine-D-glutamate-meso-2,6-diaminoheptanedioate [periplasm] + ATP [cytosol] + H2O [cytosol] => L-alanine-D-glutamate-meso-2,6-diaminoheptanedioate [cytosol] + ADP [cytosol] + H+ [cytosol] + Phosphate [cytosol]
   Genes: NODE_31065_length_3259_cov_21_841760 or (NODE_22589_length_3921_cov_22_713916 and NODE_26451_length_3578_cov_21_771218) or (NODE_22589_length_3921_cov_22_713916 and NODE_4175_length_9953_cov_25_951202)
   MetaNetX MNXR94970

3. UDP-N-acetylmuramate:L-alanyl-gamma-D-glutamyl-meso-diaminopimelate ligase
   L-alanine-D-glutamate-meso-2,6-diaminoheptanedioate + ATP + UDP-N-acetylmuramate => ADP + H+ + Phosphate + UDP-N-acetylmuramoyl-L-alanyl-D-gamma-glutamyl-meso-2,6-diaminopimelate  (cytosol)
   MetaNetX MNXR143440

4. Tetrapeptide (LalaDgluMdapDala) transport via ABC system (periplasm)
   L-alanine-D-glutamate-meso-2,6-diaminoheptanedioate-D-alanine [periplasm] + ATP [cytosol] + H2O [cytosol] => L-alanine-D-glutamate-meso-2,6-diaminoheptanedioate-D-alanine [cytosol] + ADP [cytosol] + H+ [cytosol] + Phosphate [cytosol]
   Genes: NODE_31065_length_3259_cov_21_841760 or (NODE_22589_length_3921_cov_22_713916 and NODE_26451_length_3578_cov_21_771218) or (NODE_22589_length_3921_cov_22_713916 and NODE_4175_length_9953_cov_25_951202)
   MetaNetX MNXR95050

5. Tetrapeptide L,D-carboxypeptidase
   L-alanine-D-glutamate-meso-2,6-diaminoheptanedioate-D-alanine + H2O => L-alanine-D-glutamate-meso-2,6-diaminoheptanedioate + D-Alanine  (cytosol)
   MetaNetX MNXR95049

Genes: NODE_31065_length_3259_cov_21_841760, NODE_22589_length_3921_cov_22_713916, NODE_26451_length_3578_cov_21_771218, NODE_4175_length_9953_cov_25_951202